Biosynthesis of unsaturated fatty acids - Erwinia amylovora CFBP1430
KEGG pathway eam01040
Organism: Erwinia amylovora CFBP1430 (Prokaryotes > Bacteria > Enterobacteria > Erwinia)
Genes are placed on KEGG's reference pathway by orthology. The organism may not use every step.
Class: Metabolism > Lipid metabolism

Reactions:
- Palmitoyl-CoA => Hexadecanoic acid. Palmitoyl-CoA + H2O <=> CoA + Hexadecanoic acid (R01274, EC 3.1.2.2, 3.1.2.20, 3.1.2.-). Catalysed by acyl-CoA thioesterase I: tesA (EAMY_1046); acyl-CoA thioesterase II: tesB (EAMY_0997); acyl-CoA thioesterase: yciA (EAMY_1926).
